Nicotinate and nicotinamide metabolism - Bacillus sp. YP1
KEGG pathway bacy00760
Organism: Bacillus sp. YP1 (Prokaryotes > Bacteria > Bacilli > Bacillus)
The steps and any description are KEGG's general ones. This genome's genes are matched to them by orthology.
Class: Metabolism > Metabolism of cofactors and vitamins

## NAD biosynthesis, aspartate => quinolinate => NAD (module M00115, complete in this genome)
(1) L-Aspartate => Iminoaspartate. L-Aspartate + Oxygen <=> Iminoaspartate + Hydrogen peroxide (R00481, EC 1.4.3.16). Catalysed by L-aspartate oxidase: QF06_12130.
(2) Iminoaspartate => Quinolinate. Quinolinate + 2 H2O + Orthophosphate <=> Iminoaspartate + Glycerone phosphate (R04292, EC 2.5.1.72). Catalysed by quinolinate synthase: QF06_12120.
(3) Quinolinate => Nicotinate D-ribonucleotide. Nicotinate D-ribonucleotide + Diphosphate + CO2 <=> Quinolinate + 5-Phospho-alpha-D-ribose 1-diphosphate (R03348, EC 2.4.2.19). Catalysed by nicotinate-nucleotide pyrophosphorylase (carboxylating): QF06_12125.
(4) Nicotinate D-ribonucleotide <=> Deamino-NAD+. ATP + Nicotinate D-ribonucleotide <=> Diphosphate + Deamino-NAD+ (R03005, EC 2.7.7.18). Catalysed by nicotinate-nucleotide adenylyltransferase: QF06_11005.
(5) Deamino-NAD+ => NAD+. ATP + Deamino-NAD+ + Ammonia <=> AMP + Diphosphate + NAD+ (R00189, EC 6.3.1.5). Catalysed by NAD+ synthase: QF06_00520.

## Further reactions
- Succinate semialdehyde => Succinate. Succinate semialdehyde + NAD+ + H2O <=> Succinate + NADH + H+ (R00713, EC 1.2.1.16). Catalysed by succinate-semialdehyde dehydrogenase / glutarate-semialdehyde dehydrogenase: gabD (QF06_00925).
- Succinate semialdehyde => Succinate. Succinate semialdehyde + NADP+ + H2O <=> Succinate + NADPH + H+ (R00714, EC 1.2.1.16, 1.2.1.79). Catalysed by succinate-semialdehyde dehydrogenase / glutarate-semialdehyde dehydrogenase: gabD.
- Nicotinate D-ribonucleotide <=> Nicotinate. Nicotinate D-ribonucleotide + Diphosphate + ADP + Orthophosphate <=> Nicotinate + 5-Phospho-alpha-D-ribose 1-diphosphate + ATP + H2O + H+ (R01724, EC 6.3.4.21). Catalysed by nicotinate phosphoribosyltransferase: QF06_14205.
- Nicotinate D-ribonucleotide => Nicotinate D-ribonucleoside. Nicotinate D-ribonucleotide + H2O <=> Nicotinate D-ribonucleoside + Orthophosphate (R03346, EC 3.1.3.5). Catalysed by 2',3'-cyclic-nucleotide 2'-phosphodiesterase / 3'-nucleotidase / 5'-nucleotidase: cpdB (QF06_02795).
- Nicotinate D-ribonucleoside <=> Nicotinate. Nicotinate D-ribonucleoside + Orthophosphate <=> Nicotinate + alpha-D-Ribose 1-phosphate + H+ (R02295, EC 2.4.2.1). Catalysed by purine-nucleoside phosphorylase: QF06_09925; purine-nucleoside phosphorylase: QF06_08945.
- Nicotinamide D-ribonucleotide <=> NAD+. ATP + Nicotinamide D-ribonucleotide <=> Diphosphate + NAD+ (R00137, EC 2.7.7.18). Catalysed by nicotinate-nucleotide adenylyltransferase: QF06_11005.
- NAD+ => NADP+. ATP + NAD+ <=> ADP + NADP+ (R00104, EC 2.7.1.23). Catalysed by NAD+ kinase: ppnK (QF06_04755), ppnK (QF06_12975).
- NAD+ => Nicotinamide. NAD+ + Histone N6-acetyl-L-lysine + H2O <=> Nicotinamide + Histone-L-lysine + O-Acetyl-ADP-ribose + H+ (R10633, EC 2.3.1.286). Catalysed by NAD-dependent protein deacetylase/lipoamidase: QF06_03755.
- NAD+ => Nicotinamide. NAD+ + Protein N6-acetyl-L-lysine + H2O <=> Nicotinamide + Protein lysine + O-Acetyl-ADP-ribose + H+ (R10634, EC 2.3.1.286). Catalysed by NAD-dependent protein deacetylase/lipoamidase: QF06_03755.
- Nicotinamide D-ribonucleotide => Nicotinamide-beta-riboside. Nicotinamide D-ribonucleotide + H2O <=> Nicotinamide-beta-riboside + Orthophosphate (R02323, EC 3.1.3.5). Catalysed by 2',3'-cyclic-nucleotide 2'-phosphodiesterase / 3'-nucleotidase / 5'-nucleotidase: cpdB.
- Nicotinamide-beta-riboside <=> Nicotinamide. Nicotinamide-beta-riboside + Orthophosphate <=> Nicotinamide + alpha-D-Ribose 1-phosphate (R02294, EC 2.4.2.1). Catalysed by purine-nucleoside phosphorylase: QF06_09925; purine-nucleoside phosphorylase: QF06_08945.

## Modules complete in this genome
- NAD biosynthesis, aspartate => quinolinate => NAD (M00115)
